AGORA2 Escherichia coli FVEC1412: Nucleotide interconversion
Organism: Escherichia coli FVEC1412
86 reactions and 73 genes.

reaction | equation | compartment | EC | gene rule | PMID
2,3-Cyclic UMP 3-nucleotidohydrolase | 2,3-cyclic UMP(1-) + H2O → 3-UMP(2-) + H+ | cytosol | 3.1.4.16 | ECGG_RS22840 | -
2,3-Cyclic CMP 3-nucleotidohydrolase | 2,3-Cyclic CMP + H2O → 3-cmp + H+ | cytosol | 3.1.4.16 | ECGG_RS22840 | -
2,3-Cyclic AMP 3-nucleotidohydrolase | 2,3-Cyclic AMP + H2O → 3-AMP(2-) + H+ | cytosol | 3.1.4.16 | ECGG_RS22840 | -
2,3-Cyclic GMP 3-nucleotidohydrolase | 2,3-Cyclic GMP + H2O → 3-GMP + H+ | cytosol | 3.1.4.16 | ECGG_RS22840 | -
Adenylate Kinase | AMP + ATP ⇌ 2 ADP | cytosol | 2.7.4.3 | 656380.3.1109_17.peg | -
Adentylate Kinase (GTP) | AMP + GTP ⇌ ADP + GDP | cytosol | 2.7.4.10, 2.7.4.4 | 656380.3.1109_17.peg | -
Adenylate Cyclase | ATP → 3,5-cyclic AMP(1-) + Diphosphate | cytosol | 4.6.1.1 | (WP_000281696.1 or ECGG_RS01170 or ECGG_RS04965) or (ECGG_RS01170 or ECGG_RS04965 or WP_000281696.1) | -
3, 5-Cyclic-Nucleotide Phosphodiesterase | 3,5-cyclic AMP(1-) + H2O → AMP + H+ | cytosol | 3.1.4.17, 3.1.4.53 | ECGG_RS05060 | -
ADPribose Diphosphatase | ADPribose + H2O → AMP + 2 H+ + alpha-D-Ribose 5-phosphate | cytosol | 3.6.1.13 | ECGG_RS05050 or WP_000917117.1 | -
AMP nucleosidase | AMP + H2O → Adenine + alpha-D-Ribose 5-phosphate | cytosol | 3.2.2.4 | ECGG_RS10635 or WP_001060231.1 | -
adenine deaminase | Adenine + H2O + H+ → Hypoxanthine + Ammonium | cytosol | 3.5.4.2 | ECGG_RS01840 or WP_001065715.1 | -
hypoxanthine dehydrogenase | H2O + Hypoxanthine + NAD+ → H+ + NADH + Xanthine | cytosol | 1.17.1.4 | ECGG_RS20155 or ECGG_RS06420 or ECGG_RS06415 or ECGG_RS06410 | -
Purine-Nucleoside Phosphorylase (Xanthosine) | phosphate + xanthosine ⇌ alpha-D-Ribose 1-phosphate + Xanthine | cytosol | 2.4.2.-, 2.4.2.1 | ECGG_RS21845 or WP_000224877.1 | -
Purine-Nucleoside Phosphorylase (Adenosine) | Adenosine + phosphate ⇌ Adenine + alpha-D-Ribose 1-phosphate | cytosol | 2.4.2.1 | ECGG_RS21845 or WP_000224877.1 | -
Ap4A hydrolase | P(1),P(4)-bis(5-adenosyl) tetraphosphate(4-) + H2O → 2 ADP + 2 H+ | cytosol | 3.6.1.41 | ECGG_RS21490 | -
3, 5-Bisphosphate Nucleotidase | H2O + adenosine 3,5-bismonophosphate(4-) → AMP + phosphate | cytosol | 3.1.3.7, 3.1.3.97 | ECGG_RS22835 | -
3,5-Cyclic-nucleotide 5-nucleotidohydrolase | 3,5-Cyclic nucleotide + H2O ⇌ Nucleoside 5-phosphate | cytosol | - | ECGG_RS05060 | -
ATPcytidine 5-Phosphotransferase | ATP + Cytidine → ADP + CMP + H+ | cytosol | 2.7.1.213, 2.7.1.48 | ECGG_RS10210 or WP_001295424.1 or (WP_000808352.1 or ECGG_RS06770) | -
cytidine kinase (GTP) | Cytidine + GTP → CMP + GDP + H+ | cytosol | 2.7.1.213, 2.7.1.48 | ECGG_RS10210 or WP_001295424.1 or (WP_000808352.1 or ECGG_RS06770) | -
Cytidylate Kinase (CMP) | ATP + CMP ⇌ ADP + CDP | cytosol | 2.7.4.14, 2.7.4.25 | WP_000125016.1 or ECGG_RS16635 | -
adenylate kinase (CTP) | AMP + CTP ⇌ ADP + CDP | cytosol | - | 656380.3.1109_17.peg | -
Nucleoside-Diphosphate Kinase (ATP:CDP) | ATP + CDP ⇌ ADP + CTP | cytosol | 2.7.4.6 | ECGG_RS08120 or WP_000963837.1 | -
dCTP deaminase | CTP + H2O + H+ → Ammonium + UTP | cytosol | 3.5.4.13 | WP_001234777.1 or ECGG_RS10215 | -
CTP Synthase (NH3) | ATP + Ammonium + UTP → ADP + CTP + 2 H+ + phosphate | cytosol | 6.3.4.2 | ECGG_RS06875 or (ECGG_RS04390 or WP_000207680.1) | -
ribonucleoside-triphosphate reductase (CTP) | CTP + Reduced thioredoxin → dCTP + H2O + Oxidized thioredoxin | cytosol | 1.17.4.2 | ECGG_RS22740 | -
adenylate kinase (dCTP) | AMP + dCTP ⇌ ADP + dCDP | cytosol | - | 656380.3.1109_17.peg | -
Cytidylate Kinase (dCMP) | ATP + dCMP ⇌ ADP + dCDP | cytosol | 2.7.4.13, 2.7.4.14, 2.7.4.25 | ECGG_RS16635 or WP_000125016.1 | -
Nucleoside-Diphosphate Kinase (ATP:dCDP) | ATP + dCDP ⇌ ADP + dCTP | cytosol | 2.7.4.6 | ECGG_RS08120 or WP_000963837.1 | -
dCTP deaminase | dCTP + H2O + H+ → dUTP + Ammonium | cytosol | 3.5.4.13 | ECGG_RS10215 or WP_001234777.1 | -
adenylate kinase (dUTP) | AMP + dUTP ⇌ ADP + dUDP | cytosol | - | 656380.3.1109_17.peg | -
Nucleoside-Diphosphate Kinase (ATP:dUDP) | ATP + dUDP ⇌ ADP + dUTP | cytosol | 2.7.4.6 | ECGG_RS08120 or WP_000963837.1 | -
ATP:dUMP Phosphotransferase | ATP + dUMP ⇌ ADP + dUDP | cytosol | 3.2.1.18 | ECGG_RS01980 or WP_001295237.1 or ECGG_RS23430 | -
UTPcytidine 5-phosphotransferase | Cytidine + UTP → CMP + H+ + UDP | cytosol | 2.7.1.48 | ECGG_RS10210 or WP_001295424.1 or (ECGG_RS06770 or WP_000808352.1) | -
Nucleoside-Diphosphate Kinase (ATP:UDP) | ATP + UDP ⇌ ADP + UTP | cytosol | 2.7.4.6 | 656380.3.2600_16.peg | -
ribonucleoside-triphosphate reductase (UTP) | Reduced thioredoxin + UTP → dUTP + H2O + Oxidized thioredoxin | cytosol | 1.17.4.2 | ECGG_RS22740 | -
Uridine triphosphate:AMP phosphotransferase | AMP + UTP ⇌ ADP + UDP | cytosol | 2.7.4.10 | 656380.3.1109_17.peg | -
Ribonucleoside-Diphosphate Reductase (CDP) | CDP + Reduced thioredoxin → dCDP + H2O + Oxidized thioredoxin | cytosol | 1.17.4.1 | ECGG_RS09420 or (ECGG_RS07405 and ECGG_RS07400 and ECGG_RS07410) or ECGG_RS09425 | -
Deoxyguanylate Kinase (dGMP:ATP) | ATP + dGMP ⇌ ADP + dGDP | cytosol | 2.7.4.12, 2.7.4.13, 2.7.4.8 | (WP_001295237.1 or ECGG_RS01980 or ECGG_RS23430) or (ECGG_RS23430 or ECGG_RS01980 or WP_001295237.1) | -
adenylate kinase (dGTP) | AMP + dGTP ⇌ ADP + dGDP | cytosol | - | 656380.3.1109_17.peg | -
Nucleoside-Diphosphate Kinase (ATP:dGDP) | ATP + dGDP ⇌ ADP + dGTP | cytosol | 2.7.4.6 | ECGG_RS08120 or WP_000963837.1 | -
Nucleoside triphosphate tripolyhydrolase | dGTP + H2O → Deoxyguanosine + triphosphate(5-) | cytosol | 3.1.5.1 | WP_000057068.1 | -
adenylate kinase (Inorganic triphosphate) | AMP + triphosphate(5-) ⇌ ADP + Diphosphate | cytosol | 2.7.4.3 | WP_001220233.1 or ECGG_RS19200 | -
Deoxyuridine Kinase (ATP:Deoxyuridine) | ATP + Deoxyuridine → ADP + dUMP + H+ | cytosol | 2.7.1.145, 2.7.1.21 | (ECGG_RS14010 or WP_000068076.1) or WP_001173673.1 | -
Thymidylate Synthase | dUMP + 5,10-Methylenetetrahydrofolate → 7,8-Dihydrofolate + dTMP | cytosol | 2.1.1.45 | 656380.3.4111_20.peg | -
DTMP Kinase | ATP + dTMP → ADP + dTDP | cytosol | 2.7.4.12, 2.7.4.13, 2.7.4.9 | WP_001257002.1 or ECGG_RS15820 | -
adenylate kinase (dTTP) | AMP + dTTP ⇌ ADP + dTDP | cytosol | - | 656380.3.1109_17.peg | -
Nucleoside-Diphosphate Kinase (ATP:dTDP) | ATP + dTDP ⇌ ADP + dTTP | cytosol | 2.7.4.6 | ECGG_RS08120 or WP_000963837.1 | -
Deoxyuridine Phosphorylase | Deoxyuridine + phosphate ⇌ 2-Deoxy-D-ribose 1-phosphate + uracil | cytosol | 2.4.2.1, 2.4.2.2, 2.4.2.3, 2.4.2.4 | ECGG_RS21845 or WP_000224877.1 | -
guanosine-5-triphosphate,3-diphosphate diphosphatase | Guanosine 3-diphosphate 5-triphosphate + H2O → H+ + phosphate + Guanosine 3,5-bis(diphosphate) | cytosol | 3.6.1.40 | ECGG_RS01310 or WP_001309088.1 | -
guanosine-3,5-bis(diphosphate) 3-diphosphatase | H2O + Guanosine 3,5-bis(diphosphate) → GDP + Diphosphate | cytosol | 3.1.7.2 | ECGG_RS06865 or ECGG_RS01970 | -
Inosine hydrolase | H2O + Inosine → Hypoxanthine + D-ribose | cytosol | 3.2.2.8 | ECGG_RS21590 or ECGG_RS09775 | -
Nucleoside-Diphosphate Kinase (ATP:GDP) | ATP + GDP ⇌ ADP + GTP | cytosol | 2.7.4.6 | ECGG_RS08120 or WP_000963837.1 | -
Nucleoside-Diphosphate Kinase (ATP:DIDP) | ATP + dIDP ⇌ ADP + dITP(4-) | cytosol | 2.7.4.6 | WP_000963837.1 | -
ATP:nucleoside-phosphate phosphotransferase | ATP + Nucleoside phosphate ⇌ ADP + Nucleoside diphosphate | cytosol | - | ECGG_RS23430 or ECGG_RS01980 or WP_001295237.1 | -
5-Nucleotidase (dAMP) | dAMP(2-) + H2O → 2-deoxyadenosine + phosphate | cytosol | 3.1.3.5, 3.1.3.89 | ECGG_RS19170 or ECGG_RS00525 | -
Deoxyadenosine Deaminase | 2-deoxyadenosine + H2O + H+ → Deoxyinosine + Ammonium | cytosol | 3.5.4.4 | WP_000567490.1 or ECGG_RS12345 | -
5-Nucleotidase (AMP) | AMP + H2O → Adenosine + phosphate | cytosol | 3.1.3.5 | ECGG_RS00525 or ECGG_RS19170 | -
Adenosine Kinase | Adenosine + ATP → ADP + AMP + H+ | cytosol | 2.7.1.20, 2.7.1.74 | ECGG_RS21240 or WP_001269513.1 | -
5-Nucleotidase (dGMP) | dGMP + H2O → Deoxyguanosine + phosphate | cytosol | 3.1.3.5, 3.1.3.89 | ECGG_RS00525 or ECGG_RS19170 | -
3, 5-Cyclic-Nucleotide Phosphodiesterase | 3,5-cyclic GMP(1-) + H2O → GMP + H+ | cytosol | 3.1.4.17, 3.1.4.35 | ECGG_RS05060 | -
Guanylate Kinase (GMP:ATP) | ATP + GMP ⇌ ADP + GDP | cytosol | 2.7.4.8 | (ECGG_RS23430 or ECGG_RS01980 or WP_001295237.1) or (ECGG_RS23430 or WP_001295237.1 or ECGG_RS01980) | -
guanylate kinase (GMPdATP) | dATP + GMP ⇌ dADP + GDP | cytosol | 2.7.4.8 | ECGG_RS23430 or ECGG_RS01980 or WP_001295237.1 | -
adenylate kinase (dATP) | AMP + dATP ⇌ ADP + dADP | cytosol | - | 656380.3.1109_17.peg | -
Nucleoside-Diphosphate Kinase (ATP:dADP) | ATP + dADP ⇌ ADP + dATP | cytosol | 2.7.4.6 | ECGG_RS08120 or WP_000963837.1 | -
ATP:AMP Phosphotransferase Ec:2.7.4.11 | ATP + dAMP(2-) ⇌ ADP + dADP | cytosol | 2.7.4.11 | ECGG_RS19200 or WP_001220233.1 | -
GMP Reductase | GMP + 2 H+ + NADPH → IMP + NADP+ + Ammonium | cytosol | 1.7.1.7 | 656380.3.283.peg | -
Adenylosuccinate Synthase | L-aspartate + GTP + IMP → N6-(1,2-Dicarboxyethyl)-AMP + GDP + 2 H+ + phosphate | cytosol | 6.3.4.4 | 656380.3.542.peg | -
IMP Dehydrogenase | H2O + IMP + NAD+ → H+ + NADH + Xanthosine 5-phosphate | cytosol | 1.1.1.205 | 656380.3.2584_19.peg | -
GMP Synthase | ATP + L-glutamine + H2O + Xanthosine 5-phosphate → AMP + L-glutamate + GMP + 2 H+ + Diphosphate | cytosol | 6.3.5.2 | 656380.3.2585_17.peg | -
5-Nucleotidase (GMP) | GMP + H2O → Guanosine + phosphate | cytosol | 3.1.3.5 | ECGG_RS19170 or ECGG_RS00525 | -
Guanosine ribohydrolase | Guanosine + H2O → Guanine + D-ribose | cytosol | 3.2.2.1 | ECGG_RS21590 or ECGG_RS09775 | -
guanosine kinase | ATP + Guanosine → ADP + GMP + H+ | cytosol | 2.7.1.73 | ECGG_RS19185 | -
Guanosine Aminohydrolase | Guanosine + H2O + H+ ⇌ Ammonium + xanthosine | cytosol | 3.5.4.15 | ECGG_RS10390 | -
Xanthosine hydrolase | H2O + xanthosine → D-ribose + Xanthine | cytosol | 3.2.2.8 | ECGG_RS21590 or ECGG_RS09775 | -
5-Nucleotidase (XMP) | H2O + Xanthosine 5-phosphate → phosphate + xanthosine | cytosol | 3.1.3.5 | ECGG_RS19170 or ECGG_RS00525 | -
Ribonucleoside-Diphosphate Reductase (ADP) | ADP + Reduced thioredoxin → dADP + H2O + Oxidized thioredoxin | cytosol | 1.17.4.1 | ECGG_RS09420 or (ECGG_RS07405 and ECGG_RS07410 and ECGG_RS07400) or ECGG_RS09425 | -
Ribonucleoside-Diphosphate Reductase (GDP) | GDP + Reduced thioredoxin → dGDP + H2O + Oxidized thioredoxin | cytosol | 1.17.4.1 | ECGG_RS09420 or (ECGG_RS07410 and ECGG_RS07400 and ECGG_RS07405) or ECGG_RS09425 | -
Ribonucleoside-Diphosphate Reductase (UDP) | Reduced thioredoxin + UDP → dUDP + H2O + Oxidized thioredoxin | cytosol | 1.17.4.1 | ECGG_RS09420 or (ECGG_RS07400 and ECGG_RS07410 and ECGG_RS07405) or ECGG_RS09425 | -
ribonucleoside-triphosphate reductase (ATP) | ATP + Reduced thioredoxin → dATP + H2O + Oxidized thioredoxin | cytosol | 1.17.4.2 | ECGG_RS22740 | -
ribonucleoside-triphosphate reductase (GTP) | GTP + Reduced thioredoxin → dGTP + H2O + Oxidized thioredoxin | cytosol | 1.17.4.2 | ECGG_RS22740 | -
Sulfate Adenylyltransferase | ATP + H+ + sulfate → 5-adenylyl sulfate(2-) + Diphosphate | cytosol | 2.7.7.4 | 656380.3.4025_9.peg or 656380.3.4026_10.peg | -
Adenylyl-Sulfate Kinase | 5-adenylyl sulfate(2-) + ATP → ADP + H+ + Phosphoadenosine phosphosulfate | cytosol | 2.7.1.25 | 656380.3.4024.peg | -
Thymidine Kinase (ATP:Thymidine) | ATP + Thymidine → ADP + dTMP + H+ | cytosol | 2.7.1.145, 2.7.1.21 | (WP_000068076.1 or ECGG_RS14010) or WP_001173673.1 | -
UMP Kinase | ATP + UMP ⇌ ADP + UDP | cytosol | 2.7.4.14, 2.7.4.22, 2.7.4.4 | (WP_001220233.1 or ECGG_RS19200) or (ECGG_RS23430 or WP_001295237.1 or ECGG_RS01980) | -
ITPcytidine 5-phosphotransferase | Cytidine + ITP(3-) → CMP + H+ + IDP(3-) | cytosol | 2.7.4.14 | (ECGG_RS16635 or WP_000125016.1) or (ECGG_RS06770 or WP_000808352.1) | -
Nucleoside-Diphosphate Kinase (ATP:IDP) | ATP + IDP(3-) ⇌ ADP + ITP(3-) | cytosol | 2.7.4.6 | ECGG_RS08120 or WP_000963837.1 | -